Arginine and proline metabolism in an organism or community that the file does not name
Subsystem of Tepidimicrobiaceae_MAG_11_testmultiplegenomes (TheMEMOLab/SalmonMicrobialGenomeAtlas_SMGA), a genome-scale metabolic model of an organism or community that the file does not name. It holds 9 reactions and 17 genes.
The model file names no subsystems; reactions are grouped by the subsystem or pathway that their identifiers have in BiGG, VMH, KEGG or MetaCyc, so a group may be only a fragment of its pathway.

- Acetyl-CoA + L-Glutamate -> H+ + Coenzyme A + N-Acetyl-L-glutamate in the cytosol. acetyl CoA L glutamate N acetyltransferase (EC 2.3.1.1), encoded by Tepidimicrobiaceae_MAG_11__testmultiplegenomes.RAST.CDS.1636 or Tepidimicrobiaceae_MAG_11__testmultiplegenomes.RAST.CDS.1857 or Tepidimicrobiaceae_MAG_11__testmultiplegenomes.RAST.CDS.1860.
- H2O + L-Arginine -> Ornithine + Urea in the cytosol. L Arginine amidinohydrolase (EC 3.5.3.1), encoded by Tepidimicrobiaceae_MAG_11__testmultiplegenomes.RAST.CDS.1625.
- H2O + N2-Acetyl-L-ornithine <-> Acetate + Ornithine in the cytosol. N2 Acetyl L ornithine amidohydrolase (EC 3.5.1.14, 3.5.1.16), encoded by Tepidimicrobiaceae_MAG_11__testmultiplegenomes.RAST.CDS.177 or Tepidimicrobiaceae_MAG_11__testmultiplegenomes.RAST.CDS.1691.
- H2O + Naccitr_L <-> Acetate + L-Citrulline in the cytosol. N acetyl L citrulline amidohydrolase (EC 3.5.1.16), encoded by Tepidimicrobiaceae_MAG_11__testmultiplegenomes.RAST.CDS.1691 or Tepidimicrobiaceae_MAG_11__testmultiplegenomes.RAST.CDS.177.
- H+ + L-Arginine -> CO2 + Agmatine in the cytosol. L arginine carboxy lyase agmatine forming (EC 4.1.1.19), encoded by Tepidimicrobiaceae_MAG_11__testmultiplegenomes.RAST.CDS.1604 or Tepidimicrobiaceae_MAG_11__testmultiplegenomes.RAST.CDS.515.
- H2O + Agmatine -> Urea + Putrescine in the cytosol. Agmatine amidinohydrolase (EC 3.5.3.11), encoded by Tepidimicrobiaceae_MAG_11__testmultiplegenomes.RAST.CDS.1606.
- L-Proline <-> D-Proline in the cytosol. proline racemase (EC 5.1.1.4), encoded by Tepidimicrobiaceae_MAG_11__testmultiplegenomes.RAST.CDS.574 or Tepidimicrobiaceae_MAG_11__testmultiplegenomes.RAST.CDS.128.
- Lipoate + 5-Aminopentanoate <-> D-Proline + Dihydrolipoate in the cytosol. 5 Aminopentanoate lipoate oxidoreductase cyclizing (EC 1.21.4.1, 1.4.1.12), encoded by (Tepidimicrobiaceae_MAG_11__testmultiplegenomes.RAST.CDS.772 or Tepidimicrobiaceae_MAG_11__testmultiplegenomes.RAST.CDS.773) or (Tepidimicrobiaceae_MAG_11__testmultiplegenomes.RAST.CDS.770 or Tepidimicrobiaceae_MAG_11__testmultiplegenomes.RAST.CDS.573 or Tepidimicrobiaceae_MAG_11__testmultiplegenomes.RAST.CDS.774 or Tepidimicrobiaceae_MAG_11__testmultiplegenomes.RAST.CDS.572) or (Tepidimicrobiaceae_MAG_11__testmultiplegenomes.RAST.CDS.573 or Tepidimicrobiaceae_MAG_11__testmultiplegenomes.RAST.CDS.770 or Tepidimicrobiaceae_MAG_11__testmultiplegenomes.RAST.CDS.572 or Tepidimicrobiaceae_MAG_11__testmultiplegenomes.RAST.CDS.774).
- L-Glutamate 5-semialdehyde -> H2O + H+ + 1-Pyrroline-5-carboxylate in the cytosol. R03314, encoded by unknown gene.